Biosynthesis of cofactors - Neisseria meningitidis M04-240196 (serogroup B)
KEGG pathway nmq01240
Organism: Neisseria meningitidis M04-240196 (serogroup B) (Prokaryotes > Bacteria > Betaproteobacteria > Neisseria)
Genes are placed on KEGG's reference pathway by orthology. The organism may not use every step.
Class: Pathway map

Heme biosynthesis, plants and bacteria, glutamate => heme (module M00121, complete in this genome):
(1) L-Glutamate => L-Glutamyl-tRNA(Glu). tRNA(Glu) + L-Glutamate + ATP <=> L-Glutamyl-tRNA(Glu) + Diphosphate + AMP (R05578, EC 6.1.1.17). Catalysed by glutamyl-tRNA synthetase: gltX (NMBM04240196_0003).
(2) L-Glutamyl-tRNA(Glu) => (S)-4-Amino-5-oxopentanoate. L-Glutamyl-tRNA(Glu) + NADPH + H+ <=> (S)-4-Amino-5-oxopentanoate + tRNA(Glu) + NADP+ (R04109, EC 1.2.1.70). Catalysed by glutamyl-tRNA reductase: hemA (NMBM04240196_1589).
(3) (S)-4-Amino-5-oxopentanoate => 5-Aminolevulinate. 5-Aminolevulinate <=> (S)-4-Amino-5-oxopentanoate (R02272, EC 5.4.3.8). Catalysed by glutamate-1-semialdehyde 2,1-aminomutase: hemL (NMBM04240196_1803).
(4) 5-Aminolevulinate => Porphobilinogen. 2 5-Aminolevulinate <=> Porphobilinogen + 2 H2O (R00036, EC 4.2.1.24). Catalysed by porphobilinogen synthase: hemB (NMBM04240196_1364).
(5) Porphobilinogen => Hydroxymethylbilane. 4 Porphobilinogen + H2O <=> Hydroxymethylbilane + 4 Ammonia (R00084, EC 2.5.1.61). Catalysed by hydroxymethylbilane synthase: hemC (NMBM04240196_1626).
(6) Hydroxymethylbilane => Uroporphyrinogen III. Hydroxymethylbilane <=> Uroporphyrinogen III + H2O (R03165, EC 4.2.1.75). Catalysed by uroporphyrinogen-III synthase: hemD (NMBM04240196_1387).
(7) Uroporphyrinogen III => Coproporphyrinogen III. Uroporphyrinogen III <=> Coproporphyrinogen III + 4 CO2 (R03197, EC 4.1.1.37). Catalysed by uroporphyrinogen decarboxylase: hemE (NMBM04240196_1383).
(8) Coproporphyrinogen III => Protoporphyrinogen IX. Coproporphyrinogen III + 2 S-Adenosyl-L-methionine <=> Protoporphyrinogen IX + 2 CO2 + 2 L-Methionine + 2 5'-Deoxyadenosine (R06895, EC 1.3.98.3). Catalysed by oxygen-independent coproporphyrinogen III oxidase: hemN (NMBM04240196_0389).
(9) Protoporphyrinogen IX => Protoporphyrin. Protoporphyrinogen IX + 3 Acceptor <=> Protoporphyrin + 3 Reduced acceptor (R12605, EC 1.3.99.-). Catalysed by protoporphyrinogen IX oxidase: NMBM04240196_0318.
(10) Protoporphyrin => Heme. Protoporphyrin + Fe2+ <=> Heme + 2 H+ (R00310, EC 4.98.1.1). Catalysed by protoporphyrin/coproporphyrin ferrochelatase: hemH (NMBM04240196_1449).

Pimeloyl-ACP biosynthesis, BioC-BioH pathway, malonyl-ACP => pimeloyl-ACP (module M00572, complete in this genome):
(1) Malonyl-[acyl-carrier protein] => Malonyl-[acp] methyl ester. S-Adenosyl-L-methionine + Malonyl-[acyl-carrier protein] <=> S-Adenosyl-L-homocysteine + Malonyl-[acp] methyl ester (R09543, EC 2.1.1.197). Catalysed by malonyl-CoA O-methyltransferase: NMBM04240196_0277, bioC (NMBM04240196_0481).
(2) Malonyl-[acp] methyl ester => 3-Ketoglutaryl-[acp] methyl ester. Malonyl-[acp] methyl ester + Malonyl-[acyl-carrier protein] <=> 3-Ketoglutaryl-[acp] methyl ester + CO2 + Acyl-carrier protein (R10115, EC 2.3.1.179). Catalysed by 3-oxoacyl-[acyl-carrier-protein] synthase II: fabF (NMBM04240196_0228), NMBM04240196_0532.
(3) 3-Ketoglutaryl-[acp] methyl ester => 3-Hydroxyglutaryl-[acp] methyl ester. 3-Ketoglutaryl-[acp] methyl ester + NADPH + H+ <=> 3-Hydroxyglutaryl-[acp] methyl ester + NADP+ (R10116, EC 1.1.1.100). Catalysed by 3-oxoacyl-[acyl-carrier protein] reductase: fabG (NMBM04240196_1857).
(4) 3-Hydroxyglutaryl-[acp] methyl ester => Enoylglutaryl-[acp] methyl ester. 3-Hydroxyglutaryl-[acp] methyl ester <=> Enoylglutaryl-[acp] methyl ester + H2O (R10117, EC 4.2.1.59). Catalysed by 3-hydroxyacyl-[acyl-carrier-protein] dehydratase: fabZ (NMBM04240196_0186).
(5) Enoylglutaryl-[acp] methyl ester => Glutaryl-[acp] methyl ester. Enoylglutaryl-[acp] methyl ester + NADPH + H+ <=> Glutaryl-[acp] methyl ester + NADP+ (R10118, EC 1.3.1.10). Catalysed by enoyl-[acyl-carrier protein] reductase I: fabI (NMBM04240196_0344).
(6) Glutaryl-[acp] methyl ester => 3-Ketopimeloyl-[acp] methyl ester. Glutaryl-[acp] methyl ester + Malonyl-[acyl-carrier protein] <=> 3-Ketopimeloyl-[acp] methyl ester + CO2 + Acyl-carrier protein (R10119, EC 2.3.1.179). Catalysed by 3-oxoacyl-[acyl-carrier-protein] synthase II: fabF, NMBM04240196_0532.
(7) 3-Ketopimeloyl-[acp] methyl ester => 3-Hydroxypimeloyl-[acp] methyl ester. 3-Ketopimeloyl-[acp] methyl ester + NADPH + H+ <=> 3-Hydroxypimeloyl-[acp] methyl ester + NADP+ (R10120, EC 1.1.1.100). Catalysed by 3-oxoacyl-[acyl-carrier protein] reductase: fabG.
(8) 3-Hydroxypimeloyl-[acp] methyl ester => Enoylpimeloyl-[acp] methyl ester. 3-Hydroxypimeloyl-[acp] methyl ester <=> Enoylpimeloyl-[acp] methyl ester + H2O (R10121, EC 4.2.1.59). Catalysed by 3-hydroxyacyl-[acyl-carrier-protein] dehydratase: fabZ.
(9) Enoylpimeloyl-[acp] methyl ester => Pimeloyl-[acyl-carrier protein] methyl ester. Enoylpimeloyl-[acp] methyl ester + NADPH + H+ <=> Pimeloyl-[acyl-carrier protein] methyl ester + NADP+ (R10122, EC 1.3.1.10). Catalysed by enoyl-[acyl-carrier protein] reductase I: fabI.
(10) Pimeloyl-[acyl-carrier protein] methyl ester => Pimeloyl-[acyl-carrier protein]. Pimeloyl-[acyl-carrier protein] methyl ester + H2O <=> Pimeloyl-[acyl-carrier protein] + Methanol (R09725, EC 3.1.1.85). Catalysed by pimeloyl-[acyl-carrier protein] methyl ester esterase: bioH (NMBM04240196_0276); pimeloyl-[acyl-carrier protein] methyl ester esterase: NMBM04240196_0480.

Siroheme biosynthesis, glutamyl-tRNA => siroheme (module M00846, complete in this genome):
(1) L-Glutamyl-tRNA(Glu) => (S)-4-Amino-5-oxopentanoate. Reaction R04109 (hemA), as in step 2 of module M00121.
(2) (S)-4-Amino-5-oxopentanoate => 5-Aminolevulinate. Reaction R02272 (hemL), as in step 3 of module M00121.
(3) 5-Aminolevulinate => Porphobilinogen. Reaction R00036 (hemB), as in step 4 of module M00121.
(4) Porphobilinogen => Hydroxymethylbilane. Reaction R00084 (hemC), as in step 5 of module M00121.
(5) Hydroxymethylbilane => Uroporphyrinogen III. Reaction R03165 (hemD), as in step 6 of module M00121.
(6) Uroporphyrinogen III => Precorrin 2. 2 S-Adenosyl-L-methionine + Uroporphyrinogen III <=> 2 S-Adenosyl-L-homocysteine + Precorrin 2 (R03194, EC 2.1.1.107). Catalysed by uroporphyrin-III C-methyltransferase / precorrin-2 dehydrogenase / sirohydrochlorin ferrochelatase: cysG (NMBM04240196_1007); uroporphyrin-III C-methyltransferase: NMBM04240196_1386.
(7) Precorrin 2 => Sirohydrochlorin. Precorrin 2 + NAD+ <=> Sirohydrochlorin + NADH + H+ (R03947, EC 1.3.1.76). Catalysed by uroporphyrin-III C-methyltransferase / precorrin-2 dehydrogenase / sirohydrochlorin ferrochelatase: cysG.
(8) Sirohydrochlorin => Siroheme. Siroheme + 2 H+ <=> Fe2+ + Sirohydrochlorin (R02864, EC 4.99.1.4). Catalysed by uroporphyrin-III C-methyltransferase / precorrin-2 dehydrogenase / sirohydrochlorin ferrochelatase: cysG.

Tetrahydrofolate biosynthesis, GTP => THF (module M00126, complete in this genome):
(1) GTP => Formamidopyrimidine nucleoside triphosphate. GTP + H2O <=> Formamidopyrimidine nucleoside triphosphate (R00428, EC 3.5.4.16). Catalysed by GTP cyclohydrolase IB: NMBM04240196_1362.
(2) Formamidopyrimidine nucleoside triphosphate => 2,5-Diaminopyrimidine nucleoside triphosphate. Formamidopyrimidine nucleoside triphosphate + H2O <=> 2,5-Diaminopyrimidine nucleoside triphosphate + Formate (R05046, EC 3.5.4.16). Catalysed by GTP cyclohydrolase IB: NMBM04240196_1362.
(3) 2,5-Diaminopyrimidine nucleoside triphosphate <=> 2,5-Diamino-6-(5'-triphosphoryl-3',4'-trihydroxy-2'-oxopentyl)-amino-4-oxopyrimidine (R05048, EC 3.5.4.16). Catalysed by GTP cyclohydrolase IB: NMBM04240196_1362.
(4) 2,5-Diamino-6-(5'-triphosphoryl-3',4'-trihydroxy-2'-oxopentyl)-amino-4-oxopyrimidine => 7,8-Dihydroneopterin 3'-triphosphate. 7,8-Dihydroneopterin 3'-triphosphate + H2O <=> 2,5-Diamino-6-(5'-triphosphoryl-3',4'-trihydroxy-2'-oxopentyl)-amino-4-oxopyrimidine (R04639, EC 3.5.4.16). Catalysed by GTP cyclohydrolase IB: NMBM04240196_1362.
(5) 7,8-Dihydroneopterin 3'-triphosphate => Dihydroneopterin phosphate. 7,8-Dihydroneopterin 3'-triphosphate + H2O <=> Dihydroneopterin phosphate + Diphosphate (R04638, EC 3.6.1.67). Catalysed by dihydroneopterin triphosphate diphosphatase: nudB (NMBM04240196_1525).
(6) Dihydroneopterin phosphate => 7,8-Dihydroneopterin. Reaction R04621. No gene is listed for this step.
(7) 7,8-Dihydroneopterin => 6-(Hydroxymethyl)-7,8-dihydropterin. 7,8-Dihydroneopterin <=> Glycolaldehyde + 6-(Hydroxymethyl)-7,8-dihydropterin (R03504, EC 4.1.2.25). Catalysed by 7,8-dihydroneopterin aldolase/epimerase/oxygenase: folB (NMBM04240196_1100).
(8) 6-(Hydroxymethyl)-7,8-dihydropterin => 6-Hydroxymethyl-7,8-dihydropterin diphosphate. ATP + 6-(Hydroxymethyl)-7,8-dihydropterin <=> AMP + 6-Hydroxymethyl-7,8-dihydropterin diphosphate (R03503, EC 2.7.6.3). Catalysed by 2-amino-4-hydroxy-6-hydroxymethyldihydropteridine diphosphokinase: folK (NMBM04240196_1416).
(9) From the product of step 7: 6-(Hydroxymethyl)-7,8-dihydropterin => Dihydropteroate. 6-(Hydroxymethyl)-7,8-dihydropterin + 4-Aminobenzoate <=> Dihydropteroate + H2O (R03066, EC 2.5.1.15). Catalysed by dihydropteroate synthase: folP (NMBM04240196_0540).
(10) From the product of step 8: 6-Hydroxymethyl-7,8-dihydropterin diphosphate => Dihydropteroate. 6-Hydroxymethyl-7,8-dihydropterin diphosphate + 4-Aminobenzoate <=> Diphosphate + Dihydropteroate (R03067, EC 2.5.1.15). Catalysed by dihydropteroate synthase: folP.
(11) Dihydropteroate => Dihydrofolate. ATP + Dihydropteroate + L-Glutamate <=> ADP + Orthophosphate + Dihydrofolate (R02237, EC 6.3.2.12, 6.3.2.17). Catalysed by dihydrofolate synthase / folylpolyglutamate synthase: folC (NMBM04240196_1473).
(12) Dihydrofolate <=> Tetrahydrofolate. Tetrahydrofolate + NAD+ <=> Dihydrofolate + NADH + H+ (R00936, EC 1.5.1.3). Catalysed by dihydrofolate reductase: folA (NMBM04240196_0316). Alternatively: Tetrahydrofolate + NADP+ <=> Dihydrofolate + NADPH + H+ (R00939, EC 1.5.1.3). Catalysed by dihydrofolate reductase: folA.

De novo pyrimidine biosynthesis, glutamine (+ PRPP) => UMP (module M00051, complete in this genome):
(1) L-Glutamine => Carbamoyl phosphate. 2 ATP + L-Glutamine + HCO3- + H2O <=> 2 ADP + Orthophosphate + L-Glutamate + Carbamoyl phosphate (R00575, EC 6.3.5.5). Catalysed by carbamoyl-phosphate synthase large subunit: carB (NMBM04240196_1795); carbamoyl-phosphate synthase small subunit: carA (NMBM04240196_1789).
(2) Carbamoyl phosphate => N-Carbamoyl-L-aspartate. Carbamoyl phosphate + L-Aspartate <=> Orthophosphate + N-Carbamoyl-L-aspartate (R01397, EC 2.1.3.2). Catalysed by aspartate carbamoyltransferase catalytic subunit: pyrB (NMBM04240196_0109); aspartate carbamoyltransferase regulatory subunit: pyrI (NMBM04240196_0110).
(3) N-Carbamoyl-L-aspartate => (S)-Dihydroorotate. (S)-Dihydroorotate + H2O <=> N-Carbamoyl-L-aspartate (R01993, EC 3.5.2.3). Catalysed by dihydroorotase: pyrC (NMBM04240196_1484).
(4) (S)-Dihydroorotate => Orotate. (S)-Dihydroorotate + Quinone <=> Orotate + Hydroquinone (R01868, EC 1.3.5.2). Catalysed by dihydroorotate dehydrogenase: pyrD (NMBM04240196_0230).
(5) Orotate + 5-Phospho-alpha-D-ribose 1-diphosphate => Orotidine 5'-phosphate. Orotidine 5'-phosphate + Diphosphate <=> Orotate + 5-Phospho-alpha-D-ribose 1-diphosphate (R01870, EC 2.4.2.10). Catalysed by orotate phosphoribosyltransferase: pyrE (NMBM04240196_1812).
(6) Orotidine 5'-phosphate => UMP. Orotidine 5'-phosphate <=> UMP + CO2 (R00965, EC 4.1.1.23). Catalysed by orotidine-5'-phosphate decarboxylase: pyrF (NMBM04240196_1342).

Pyrimidine ribonucleotide biosynthesis, UMP => UDP/UTP,CDP/CTP (module M00052, complete in this genome):
(1) UMP <=> UDP. ATP + UMP <=> ADP + UDP (R00158, EC 2.7.4.22). Catalysed by uridylate kinase: pyrH (NMBM04240196_2045).
(2) UDP <=> UTP. ATP + UDP <=> ADP + UTP (R00156, EC 2.7.4.6). Catalysed by nucleoside-diphosphate kinase: ndk (NMBM04240196_0895).
(3) UTP => CTP. ATP + UTP + Ammonia <=> ADP + Orthophosphate + CTP (R00571, EC 6.3.4.2). Catalysed by CTP synthase: pyrG (NMBM04240196_0675). Alternatively: ATP + UTP + L-Glutamine + H2O <=> ADP + Orthophosphate + CTP + L-Glutamate (R00573, EC 6.3.4.2). Catalysed by CTP synthase: pyrG.
(4) CTP <=> CDP. ATP + CDP <=> ADP + CTP (R00570, EC 2.7.4.6). Catalysed by nucleoside-diphosphate kinase: ndk.

NAD biosynthesis, aspartate => quinolinate => NAD (module M00115, complete in this genome):
(1) L-Aspartate => Iminoaspartate. L-Aspartate + Oxygen <=> Iminoaspartate + Hydrogen peroxide (R00481, EC 1.4.3.16). Catalysed by L-aspartate oxidase: nadB (NMBM04240196_0400).
(2) Iminoaspartate => Quinolinate. Quinolinate + 2 H2O + Orthophosphate <=> Iminoaspartate + Glycerone phosphate (R04292, EC 2.5.1.72). Catalysed by quinolinate synthase: nadA (NMBM04240196_0402).
(3) Quinolinate => Nicotinate D-ribonucleotide. Nicotinate D-ribonucleotide + Diphosphate + CO2 <=> Quinolinate + 5-Phospho-alpha-D-ribose 1-diphosphate (R03348, EC 2.4.2.19). Catalysed by nicotinate-nucleotide pyrophosphorylase (carboxylating): nadC (NMBM04240196_0404).
(4) Nicotinate D-ribonucleotide => Deamino-NAD+. ATP + Nicotinate D-ribonucleotide <=> Diphosphate + Deamino-NAD+ (R03005, EC 2.7.7.18). Catalysed by nicotinate-nucleotide adenylyltransferase: nadD (NMBM04240196_1966).
(5) Deamino-NAD+ => NAD+. ATP + Deamino-NAD+ + Ammonia <=> AMP + Diphosphate + NAD+ (R00189, EC 6.3.1.5). Catalysed by NAD+ synthase: nadE (NMBM04240196_0842).

Coenzyme A biosynthesis, pantothenate => CoA (module M00120, complete in this genome):
(1) Pantothenate => D-4'-Phosphopantothenate. ATP + Pantothenate <=> ADP + D-4'-Phosphopantothenate (R03018, EC 2.7.1.33). Catalysed by biotin---[acetyl-CoA-carboxylase] ligase / type III pantothenate kinase: NMBM04240196_2015.
(2) D-4'-Phosphopantothenate => (R)-4'-Phosphopantothenoyl-L-cysteine. CTP + D-4'-Phosphopantothenate + L-Cysteine <=> CMP + Diphosphate + (R)-4'-Phosphopantothenoyl-L-cysteine (R04231, EC 6.3.2.5). Catalysed by phosphopantothenoylcysteine decarboxylase / phosphopantothenate---cysteine ligase: coaBC (NMBM04240196_0573).
(3) (R)-4'-Phosphopantothenoyl-L-cysteine => Pantetheine 4'-phosphate. (R)-4'-Phosphopantothenoyl-L-cysteine <=> Pantetheine 4'-phosphate + CO2 (R03269, EC 4.1.1.36). Catalysed by phosphopantothenoylcysteine decarboxylase / phosphopantothenate---cysteine ligase: coaBC.
(4) Pantetheine 4'-phosphate => Dephospho-CoA. ATP + Pantetheine 4'-phosphate <=> Diphosphate + Dephospho-CoA (R03035, EC 2.7.7.3). Catalysed by pantetheine-phosphate adenylyltransferase: coaD (NMBM04240196_1961).
(5) Dephospho-CoA => CoA. ATP + Dephospho-CoA <=> ADP + CoA (R00130, EC 2.7.1.24). Catalysed by dephospho-CoA kinase: coaE (NMBM04240196_0339).

Biotin biosynthesis, pimeloyl-ACP/CoA => biotin (module M00123, complete in this genome):
(1) Pimeloyl-[acyl-carrier protein] => 8-Amino-7-oxononanoate. Pimeloyl-[acyl-carrier protein] + L-Alanine <=> 8-Amino-7-oxononanoate + Acyl-carrier protein + CO2 (R10124, EC 2.3.1.47). Catalysed by 8-amino-7-oxononanoate synthase: bioF (NMBM04240196_0479).
(2) New starting compound: Pimeloyl-CoA => 8-Amino-7-oxononanoate. Pimeloyl-CoA + L-Alanine <=> 8-Amino-7-oxononanoate + CoA + CO2 (R03210, EC 2.3.1.47). Catalysed by 8-amino-7-oxononanoate synthase: bioF.
(3) 8-Amino-7-oxononanoate => 7,8-Diaminononanoate. S-Adenosyl-L-methionine + 8-Amino-7-oxononanoate <=> S-Adenosyl-4-methylthio-2-oxobutanoate + 7,8-Diaminononanoate (R03231, EC 2.6.1.62). Catalysed by adenosylmethionine---8-amino-7-oxononanoate aminotransferase: bioA (NMBM04240196_1432).
(4) 7,8-Diaminononanoate => Dethiobiotin. ATP + 7,8-Diaminononanoate + CO2 <=> ADP + Orthophosphate + Dethiobiotin (R03182, EC 6.3.3.3). Catalysed by dethiobiotin synthetase: bioD (NMBM04240196_1431).
(5) Dethiobiotin => Biotin. Dethiobiotin + Sulfur donor + 2 S-Adenosyl-L-methionine + 2 e- + 2 H+ <=> Biotin + 2 L-Methionine + 2 5'-Deoxyadenosine (R01078, EC 2.8.1.6). Catalysed by biotin synthase: bioB (NMBM04240196_1016).

Adenine ribonucleotide biosynthesis, IMP => ADP,ATP (module M00049, complete in this genome):
(1) IMP => N6-(1,2-Dicarboxyethyl)-AMP. GTP + IMP + L-Aspartate <=> GDP + Orthophosphate + N6-(1,2-Dicarboxyethyl)-AMP (R01135, EC 6.3.4.4). Catalysed by adenylosuccinate synthase: purA (NMBM04240196_1351).
(2) N6-(1,2-Dicarboxyethyl)-AMP => AMP. N6-(1,2-Dicarboxyethyl)-AMP <=> Fumarate + AMP (R01083, EC 4.3.2.2). Catalysed by adenylosuccinate lyase: purB (NMBM04240196_0291).
(3) AMP => ADP. ATP + AMP <=> 2 ADP (R00127, EC 2.7.4.3). Catalysed by adenylate kinase: adk (NMBM04240196_1343).
(4) ADP => ATP. ATP + NDP <=> ADP + Nucleoside triphosphate (R00331, EC 2.7.4.6). Catalysed by nucleoside-diphosphate kinase: ndk.

C1-unit interconversion, prokaryotes (module M00140, complete in this genome):
(1) Tetrahydrofolate => 5,10-Methylenetetrahydrofolate. 5,10-Methylenetetrahydrofolate + Glycine + H2O <=> Tetrahydrofolate + L-Serine (R00945, EC 2.1.2.1). Catalysed by glycine hydroxymethyltransferase: glyA (NMBM04240196_1106).
(2) 5,10-Methylenetetrahydrofolate <=> 5,10-Methenyltetrahydrofolate. 5,10-Methylenetetrahydrofolate + NADP+ <=> 5,10-Methenyltetrahydrofolate + NADPH (R01220, EC 1.5.1.5). Catalysed by methylenetetrahydrofolate dehydrogenase (NADP+) / methenyltetrahydrofolate cyclohydrolase: folD (NMBM04240196_2020).
(3) 5,10-Methenyltetrahydrofolate <=> 10-Formyltetrahydrofolate. 5,10-Methenyltetrahydrofolate + H2O <=> 10-Formyltetrahydrofolate + H+ (R01655, EC 3.5.4.9). Catalysed by methylenetetrahydrofolate dehydrogenase (NADP+) / methenyltetrahydrofolate cyclohydrolase: folD.
(4) 10-Formyltetrahydrofolate => Tetrahydrofolate. Tetrahydrofolate + Formate + ATP <=> ADP + Orthophosphate + 10-Formyltetrahydrofolate (R00943, EC 6.3.4.3). Catalysed by formate--tetrahydrofolate ligase: fhs (NMBM04240196_1780).

Lipoic acid biosynthesis, plants and bacteria, octanoyl-ACP => dihydrolipoyl-E2/H (module M00881, complete in this genome):
(1) Octanoyl-[acp] => [Lipoyl-carrier protein E2]-N6-octanoyl-L-lysine. Octanoyl-[acp] + Lipoyl-carrier protein E2 <=> [Lipoyl-carrier protein E2]-N6-octanoyl-L-lysine + Acyl-carrier protein (R12427, EC 2.3.1.181). Catalysed by lipoyl(octanoyl) transferase: NMBM04240196_0988.
(2) [Lipoyl-carrier protein E2]-N6-octanoyl-L-lysine => Enzyme N6-(dihydrolipoyl)lysine. [Lipoyl-carrier protein E2]-N6-octanoyl-L-lysine + [Fe-S] cluster scaffold protein carrying a [4Fe-4S]2+ cluster + 2 S-Adenosyl-L-methionine + 2 Reduced [2Fe-2S] ferredoxin + 8 H+ <=> Enzyme N6-(dihydrolipoyl)lysine + [Fe-S] cluster scaffold protein + 2 Hydrogen sulfide + 4 Fe2+ + 2 L-Methionine + 2 5'-Deoxyadenosine + 2 Oxidized [2Fe-2S] ferredoxin (R12423, EC 2.8.1.8). Catalysed by lipoyl synthase: NMBM04240196_0989.
(3) From the substrate of step 1: Octanoyl-[acp] => [Glycine cleavage system H]-N6-octanoyl-L-lysine. Octanoyl-[acp] + Glycine cleavage system H <=> [Glycine cleavage system H]-N6-octanoyl-L-lysine + Acyl-carrier protein (R12428, EC 2.3.1.181). Catalysed by lipoyl(octanoyl) transferase: NMBM04240196_0988.
(4) [Glycine cleavage system H]-N6-octanoyl-L-lysine => Dihydrolipoylprotein. [Glycine cleavage system H]-N6-octanoyl-L-lysine + [Fe-S] cluster scaffold protein carrying a [4Fe-4S]2+ cluster + 2 S-Adenosyl-L-methionine + 2 Reduced [2Fe-2S] ferredoxin + 8 H+ <=> Dihydrolipoylprotein + [Fe-S] cluster scaffold protein + 2 Hydrogen sulfide + 4 Fe2+ + 2 L-Methionine + 2 5'-Deoxyadenosine + 2 Oxidized [2Fe-2S] ferredoxin (R12424, EC 2.8.1.8). Catalysed by lipoyl synthase: NMBM04240196_0989.

Glutathione biosynthesis, glutamate => glutathione (module M00118, complete in this genome):
(1) L-Glutamate => gamma-L-Glutamyl-L-cysteine. ATP + L-Glutamate + L-Cysteine <=> ADP + Orthophosphate + gamma-L-Glutamyl-L-cysteine (R00894, EC 6.3.2.2). Catalysed by glutamate---cysteine ligase: gshA (NMBM04240196_1123).
(2) gamma-L-Glutamyl-L-cysteine => Glutathione. ATP + gamma-L-Glutamyl-L-cysteine + Glycine <=> ADP + Orthophosphate + Glutathione (R00497, EC 6.3.2.3). Catalysed by glutathione synthase: gshB (NMBM04240196_0670).

Riboflavin biosynthesis, plants and bacteria, GTP => riboflavin/FMN/FAD (module M00125, partly present):
(1) GTP => 2,5-Diamino-6-(5-phospho-D-ribosylamino)pyrimidin-4(3H)-one. GTP + 4 H2O <=> Formate + 2,5-Diamino-6-(5-phospho-D-ribosylamino)pyrimidin-4(3H)-one + 2 Orthophosphate (R00425, EC 3.5.4.25). Catalysed by GTP cyclohydrolase II: ribA (NMBM04240196_0948); 3,4-dihydroxy 2-butanone 4-phosphate synthase / GTP cyclohydrolase II: ribB (NMBM04240196_0945).
(2) 2,5-Diamino-6-(5-phospho-D-ribosylamino)pyrimidin-4(3H)-one => 5-Amino-6-(5'-phosphoribosylamino)uracil. 2,5-Diamino-6-(5-phospho-D-ribosylamino)pyrimidin-4(3H)-one + H2O <=> 5-Amino-6-(5'-phosphoribosylamino)uracil + Ammonia (R03459, EC 3.5.4.26). Catalysed by diaminohydroxyphosphoribosylaminopyrimidine deaminase / 5-amino-6-(5-phosphoribosylamino)uracil reductase: ribD (NMBM04240196_1759).
(3) 5-Amino-6-(5'-phosphoribosylamino)uracil => 5-Amino-6-(5'-phospho-D-ribitylamino)uracil. 5-Amino-6-(5'-phospho-D-ribitylamino)uracil + NADP+ <=> 5-Amino-6-(5'-phosphoribosylamino)uracil + NADPH + H+ (R03458, EC 1.1.1.193). Catalysed by diaminohydroxyphosphoribosylaminopyrimidine deaminase / 5-amino-6-(5-phosphoribosylamino)uracil reductase: ribD.
(4) 5-Amino-6-(5'-phospho-D-ribitylamino)uracil => 5-Amino-6-(1-D-ribitylamino)uracil. Reaction R07280. No gene is listed for this step.
(5) New starting compound: D-Ribulose 5-phosphate => L-3,4-Dihydroxybutan-2-one 4-phosphate. D-Ribulose 5-phosphate <=> L-3,4-Dihydroxybutan-2-one 4-phosphate + Formate (R07281, EC 4.1.99.12). Catalysed by 3,4-dihydroxy 2-butanone 4-phosphate synthase / GTP cyclohydrolase II: ribB.
(6) 5-Amino-6-(1-D-ribitylamino)uracil + L-3,4-Dihydroxybutan-2-one 4-phosphate => 6,7-Dimethyl-8-(D-ribityl)lumazine. 5-Amino-6-(1-D-ribitylamino)uracil + L-3,4-Dihydroxybutan-2-one 4-phosphate <=> 6,7-Dimethyl-8-(D-ribityl)lumazine + 2 H2O + Orthophosphate (R04457, EC 2.5.1.78). Catalysed by 6,7-dimethyl-8-ribityllumazine synthase: ribH (NMBM04240196_1482).
(7) 6,7-Dimethyl-8-(D-ribityl)lumazine => Riboflavin. 2 6,7-Dimethyl-8-(D-ribityl)lumazine <=> Riboflavin + 5-Amino-6-(1-D-ribitylamino)uracil (R00066, EC 2.5.1.9). Catalysed by riboflavin synthase: ribE (NMBM04240196_0956).
(8) Riboflavin => FMN. ATP + Riboflavin <=> ADP + FMN (R00549, EC 2.7.1.26). Catalysed by riboflavin kinase / FMN adenylyltransferase: ribF (NMBM04240196_1776).
(9) FMN => FAD. ATP + FMN <=> Diphosphate + FAD (R00161, EC 2.7.7.2). Catalysed by riboflavin kinase / FMN adenylyltransferase: ribF.

Ubiquinone biosynthesis, prokaryotes, chorismate (+ polyprenyl-PP) => ubiquinol (module M00117, partly present):
(1) Chorismate <=> 4-Hydroxybenzoate. 4-Hydroxybenzoate + Pyruvate <=> Chorismate (R01302, EC 4.1.3.40). Catalysed by chorismate lyase: ubiC (NMBM04240196_1430).
(2) 4-Hydroxybenzoate + all-trans-Polyprenyl diphosphate => 4-Hydroxy-3-polyprenylbenzoate. all-trans-Polyprenyl diphosphate + 4-Hydroxybenzoate <=> 4-Hydroxy-3-polyprenylbenzoate + Diphosphate (R05000, EC 2.5.1.39). Catalysed by 4-hydroxybenzoate polyprenyltransferase: ubiA (NMBM04240196_1429).
(3) 4-Hydroxy-3-polyprenylbenzoate => 2-Polyprenylphenol. 2-Polyprenylphenol + CO2 <=> 4-Hydroxy-3-polyprenylbenzoate (R04985, EC 4.1.1.98). Catalysed by 4-hydroxy-3-polyprenylbenzoate decarboxylase: ubiD (NMBM04240196_0537); flavin prenyltransferase: ubiX (NMBM04240196_1881).
(4) 2-Polyprenylphenol => 2-Polyprenyl-6-hydroxyphenol. Reaction R08768. No gene is listed for this step.
(5) 2-Polyprenyl-6-hydroxyphenol => 2-Polyprenyl-6-methoxyphenol. 2-Polyprenyl-6-hydroxyphenol + S-Adenosyl-L-methionine <=> 2-Polyprenyl-6-methoxyphenol + S-Adenosyl-L-homocysteine (R08769, EC 2.1.1.222). Catalysed by 2-polyprenyl-6-hydroxyphenyl methylase / 3-demethylubiquinone-9 3-methyltransferase: ubiG (NMBM04240196_1972).
(6) 2-Polyprenyl-6-methoxyphenol => 2-Methoxy-6-all-trans-polyprenyl-1,4-benzoquinol. Reaction R12658. No gene is listed for this step.
(7) 2-Methoxy-6-all-trans-polyprenyl-1,4-benzoquinol => 5-Methoxy-2-methyl-3-(all-trans-polyprenyl)benzene-1,4-diol. S-Adenosyl-L-methionine + 2-Methoxy-6-all-trans-polyprenyl-1,4-benzoquinol <=> S-Adenosyl-L-homocysteine + 5-Methoxy-2-methyl-3-(all-trans-polyprenyl)benzene-1,4-diol (R09737, EC 2.1.1.201). Catalysed by demethylmenaquinone methyltransferase / 2-methoxy-6-polyprenyl-1,4-benzoquinol methylase: ubiE (NMBM04240196_1418).
(8) 5-Methoxy-2-methyl-3-(all-trans-polyprenyl)benzene-1,4-diol => 3-Demethylubiquinol. Reaction R12067. No gene is listed for this step.
(9) 3-Demethylubiquinol => Ubiquinol. S-Adenosyl-L-methionine + 3-Demethylubiquinol <=> S-Adenosyl-L-homocysteine + Ubiquinol (R12657, EC 2.1.1.64). Catalysed by 2-polyprenyl-6-hydroxyphenyl methylase / 3-demethylubiquinone-9 3-methyltransferase: ubiG.

Thiamine biosynthesis, prokaryotes, AIR (+ DXP/glycine) => TMP/TPP (module M00895, partly present):
(1) Sulfur-carrier protein => Adenylyl-[sulfur-carrier protein]. Reaction R07459. No gene is listed for this step.
(2) Adenylyl-[sulfur-carrier protein] => Thiocarboxy-[sulfur-carrier protein]. Reaction R07461. No gene is listed for this step.
(3) New starting compound: Glycine => Iminoglycine. Glycine + Oxygen <=> Iminoglycine + Hydrogen peroxide (R07463, EC 1.4.3.19). Catalysed by glycine oxidase: NMBM04240196_2010.
(4) 1-Deoxy-D-xylulose 5-phosphate + Iminoglycine + Thiocarboxy-[sulfur-carrier protein] => 2-[(2R,5Z)-2-Carboxy-4-methylthiazol-5(2H)-ylidene]ethyl phosphate. 1-Deoxy-D-xylulose 5-phosphate + Iminoglycine + Thiocarboxy-[sulfur-carrier protein] <=> 2-[(2R,5Z)-2-Carboxy-4-methylthiazol-5(2H)-ylidene]ethyl phosphate + Sulfur-carrier protein + 2 H2O (R10247, EC 2.8.1.10). Catalysed by thiazole synthase: thiG (NMBM04240196_2013).
(5) 2-[(2R,5Z)-2-Carboxy-4-methylthiazol-5(2H)-ylidene]ethyl phosphate => 2-(2-Carboxy-4-methylthiazol-5-yl)ethyl phosphate. Reaction R09977. No gene is listed for this step.
(6) New starting compound: Aminoimidazole ribotide => 4-Amino-2-methyl-5-(phosphooxymethyl)pyrimidine. Aminoimidazole ribotide + S-Adenosyl-L-methionine <=> 4-Amino-2-methyl-5-(phosphooxymethyl)pyrimidine + 5'-Deoxyadenosine + L-Methionine + Formate + CO (R03472, EC 4.1.99.17). Catalysed by phosphomethylpyrimidine synthase: thiC (NMBM04240196_1982).
(7) 4-Amino-2-methyl-5-(phosphooxymethyl)pyrimidine => 4-Amino-5-hydroxymethyl-2-methylpyrimidine diphosphate. ATP + 4-Amino-2-methyl-5-(phosphooxymethyl)pyrimidine <=> ADP + 4-Amino-5-hydroxymethyl-2-methylpyrimidine diphosphate (R04509, EC 2.7.4.7). Catalysed by hydroxymethylpyrimidine/phosphomethylpyrimidine kinase: thiD (NMBM04240196_0608).
(8) 4-Amino-5-hydroxymethyl-2-methylpyrimidine diphosphate + 2-(2-Carboxy-4-methylthiazol-5-yl)ethyl phosphate => Thiamin monophosphate. 4-Amino-5-hydroxymethyl-2-methylpyrimidine diphosphate + 2-(2-Carboxy-4-methylthiazol-5-yl)ethyl phosphate <=> Thiamin monophosphate + Diphosphate + CO2 (R10712, EC 2.5.1.3). Catalysed by thiamine-phosphate pyrophosphorylase: thiE (NMBM04240196_2011).
(9) Thiamin monophosphate => Thiamin diphosphate. ATP + Thiamin monophosphate <=> ADP + Thiamin diphosphate (R00617, EC 2.7.4.16). Catalysed by thiamine-monophosphate kinase: thiL (NMBM04240196_0393).

Pyridoxal phosphate biosynthesis, erythrose-4P => pyridoxal-P (module M00124, partly present):
(1) D-Erythrose 4-phosphate <=> 4-Phospho-D-erythronate. Reaction R01825. No gene is listed for this step.
(2) 4-Phospho-D-erythronate <=> 2-Oxo-3-hydroxy-4-phosphobutanoate. Reaction R04210. No gene is listed for this step.
(3) 2-Oxo-3-hydroxy-4-phosphobutanoate <=> O-Phospho-4-hydroxy-L-threonine. O-Phospho-4-hydroxy-L-threonine + 2-Oxoglutarate <=> 2-Oxo-3-hydroxy-4-phosphobutanoate + L-Glutamate (R05085, EC 2.6.1.52). Catalysed by phosphoserine aminotransferase: serC (NMBM04240196_0596).
(4) O-Phospho-4-hydroxy-L-threonine => 2-Amino-3-oxo-4-phosphonooxybutyrate. O-Phospho-4-hydroxy-L-threonine + NAD+ <=> 2-Amino-3-oxo-4-phosphonooxybutyrate + NADH + H+ (R05681, EC 1.1.1.262). Catalysed by 4-hydroxythreonine-4-phosphate dehydrogenase: pdxA (NMBM04240196_0203).
(5) 2-Amino-3-oxo-4-phosphonooxybutyrate => 3-Amino-2-oxopropyl phosphate. 2-Amino-3-oxo-4-phosphonooxybutyrate <=> 3-Amino-2-oxopropyl phosphate + CO2 (R07406, EC 1.1.1.262). Catalysed by 4-hydroxythreonine-4-phosphate dehydrogenase: pdxA.
(6) 3-Amino-2-oxopropyl phosphate => Pyridoxine phosphate. 3-Amino-2-oxopropyl phosphate + 1-Deoxy-D-xylulose 5-phosphate <=> Pyridoxine phosphate + Orthophosphate + 2 H2O (R05838, EC 2.6.99.2). Catalysed by pyridoxine 5-phosphate synthase: pdxJ (NMBM04240196_0454).
(7) Pyridoxine phosphate => Pyridoxal phosphate. Pyridoxine phosphate + Oxygen <=> Hydrogen peroxide + Pyridoxal phosphate (R00278, EC 1.4.3.5). Catalysed by pyridoxamine 5'-phosphate oxidase: pdxH (NMBM04240196_0846).

Pantothenate biosynthesis, valine/L-aspartate => pantothenate (module M00119, partly present):
(1) L-Valine <=> 3-Methyl-2-oxobutanoic acid. L-Valine + 2-Oxoglutarate <=> 3-Methyl-2-oxobutanoic acid + L-Glutamate (R01214, EC 2.6.1.42). Catalysed by branched-chain amino acid aminotransferase: ilvE (NMBM04240196_0345).
(2) 3-Methyl-2-oxobutanoic acid => 2-Dehydropantoate. 5,10-Methylenetetrahydrofolate + 3-Methyl-2-oxobutanoic acid + H2O <=> Tetrahydrofolate + 2-Dehydropantoate (R01226, EC 2.1.2.11). Catalysed by 3-methyl-2-oxobutanoate hydroxymethyltransferase: panB (NMBM04240196_1294).
(3) 2-Dehydropantoate => (R)-Pantoate. Reaction R02472. No gene is listed for this step.
(4) New starting compound: L-Aspartate => beta-Alanine. L-Aspartate <=> beta-Alanine + CO2 (R00489, EC 4.1.1.11). Catalysed by aspartate 1-decarboxylase: panD (NMBM04240196_0919).
(5) (R)-Pantoate + beta-Alanine => Pantothenate. ATP + (R)-Pantoate + beta-Alanine <=> AMP + Diphosphate + Pantothenate (R02473, EC 6.3.2.1). Catalysed by pantoate--beta-alanine ligase: panC (NMBM04240196_1293).

Further reactions:
- Demethylmenaquinol => Menaquinol. Demethylmenaquinol + S-Adenosyl-L-methionine <=> Menaquinol + S-Adenosyl-L-homocysteine (R09736, EC 2.1.1.163). Catalysed by demethylmenaquinone methyltransferase / 2-methoxy-6-polyprenyl-1,4-benzoquinol methylase: ubiE.
- Coproporphyrin III => Fe-coproporphyrin III. Fe-coproporphyrin III + 2 H+ <=> Coproporphyrin III + Fe2+ (R11329, EC 4.99.1.9). Catalysed by protoporphyrin/coproporphyrin ferrochelatase: hemH.
- D-Glucose 1-phosphate => UDP-glucose. UTP + D-Glucose 1-phosphate <=> Diphosphate + UDP-glucose (R00289, EC 2.7.7.9). Catalysed by UTP--glucose-1-phosphate uridylyltransferase: galU (NMBM04240196_1529).
- 8-Amino-7-(carboxyamino)nonanoate => Dethiobiotin. 8-Amino-7-(carboxyamino)nonanoate + ATP <=> Dethiobiotin + ADP + Orthophosphate (R12934, EC 6.3.3.3). Catalysed by dethiobiotin synthetase: bioD.
- Chorismate => 4-Amino-4-deoxychorismate. Chorismate + L-Glutamine <=> 4-Amino-4-deoxychorismate + L-Glutamate (R01716, EC 2.6.1.85). Catalysed by para-aminobenzoate synthetase / 4-amino-4-deoxychorismate lyase: pabB (NMBM04240196_1907).
- 4-Amino-4-deoxychorismate => 4-Aminobenzoate. 4-Amino-4-deoxychorismate <=> 4-Aminobenzoate + Pyruvate (R05553, EC 4.1.3.38). Catalysed by para-aminobenzoate synthetase / 4-amino-4-deoxychorismate lyase: pabB.
- GTP => 7,8-Dihydroneopterin 3'-triphosphate. GTP + H2O <=> 7,8-Dihydroneopterin 3'-triphosphate + Formate (R00424, EC 3.5.4.16). Catalysed by GTP cyclohydrolase IB: NMBM04240196_1362.
- 7,8-Dihydroneopterin 3'-triphosphate => 6-Pyruvoyltetrahydropterin. 7,8-Dihydroneopterin 3'-triphosphate <=> 6-Pyruvoyltetrahydropterin + Triphosphate (R04286, EC 4.2.3.12). Catalysed by 6-pyruvoyltetrahydropterin/6-carboxytetrahydropterin synthase: queD (NMBM04240196_1639).
- 4-Methyl-5-(2-phosphooxyethyl)thiazole + 4-Amino-5-hydroxymethyl-2-methylpyrimidine diphosphate => Thiamin monophosphate. 4-Amino-5-hydroxymethyl-2-methylpyrimidine diphosphate + 4-Methyl-5-(2-phosphooxyethyl)thiazole <=> Diphosphate + Thiamin monophosphate (R03223, EC 2.5.1.3). Catalysed by thiamine-phosphate pyrophosphorylase: thiE.
- NAD+ => NADP+. ATP + NAD+ <=> ADP + NADP+ (R00104, EC 2.7.1.23). Catalysed by NAD+ kinase: NMBM04240196_1358.
- Dihydrofolate <=> Folate. Dihydrofolate + NAD+ <=> Folate + NADH + H+ (R02235, EC 1.5.1.3). Catalysed by dihydrofolate reductase: folA.
- Folate => Tetrahydrofolate. Tetrahydrofolate + 2 NAD+ <=> Folate + 2 NADH + 2 H+ (R00937, EC 1.5.1.3). Catalysed by dihydrofolate reductase: folA.
- Tetrahydrofolate <=> THF-L-glutamate. ATP + Tetrahydrofolate + L-Glutamate <=> ADP + Orthophosphate + THF-L-glutamate (R00942, EC 6.3.2.17). Catalysed by dihydrofolate synthase / folylpolyglutamate synthase: folC.
- Folate => Tetrahydrofolate. Tetrahydrofolate + 2 NADP+ <=> Folate + 2 NADPH + 2 H+ (R00940, EC 1.5.1.3). Catalysed by dihydrofolate reductase: folA.
- Dihydrofolate <=> Folate. Dihydrofolate + NADP+ <=> Folate + NADPH + H+ (R02236, EC 1.5.1.3). Catalysed by dihydrofolate reductase: folA.
- 4-Amino-5-hydroxymethyl-2-methylpyrimidine => 4-Amino-2-methyl-5-(phosphooxymethyl)pyrimidine. ATP + 4-Amino-5-hydroxymethyl-2-methylpyrimidine <=> ADP + 4-Amino-2-methyl-5-(phosphooxymethyl)pyrimidine (R03471, EC 2.7.1.49). Catalysed by hydroxymethylpyrimidine/phosphomethylpyrimidine kinase: thiD.
- Enzyme N6-(dihydrolipoyl)lysine <=> Enzyme N6-(lipoyl)lysine. Enzyme N6-(dihydrolipoyl)lysine + NAD+ <=> Enzyme N6-(lipoyl)lysine + NADH + H+ (R07618, EC 1.8.1.4). Catalysed by dihydrolipoyl dehydrogenase: NMBM04240196_0863, NMBM04240196_1205, NMBM04240196_1214.
- L-Methionine => S-Adenosyl-L-methionine. Orthophosphate + Diphosphate + S-Adenosyl-L-methionine <=> ATP + L-Methionine + H2O (R00177, EC 2.5.1.6). Catalysed by S-adenosylmethionine synthetase: metK (NMBM04240196_1742).
- Nicotinamide => Nicotinate. Nicotinamide + H2O <=> Nicotinate + Ammonia (R01268, EC 3.5.1.19). Catalysed by nicotinamidase/pyrazinamidase: NMBM04240196_2092.
- Nicotinate => Nicotinate D-ribonucleotide. Nicotinate D-ribonucleotide + Diphosphate + ADP + Orthophosphate <=> Nicotinate + 5-Phospho-alpha-D-ribose 1-diphosphate + ATP + H2O + H+ (R01724, EC 6.3.4.21). Catalysed by nicotinate phosphoribosyltransferase: pncB (NMBM04240196_0714).
- L-Cysteine => [Enzyme]-S-sulfanylcysteine. [Enzyme]-cysteine + L-Cysteine <=> [Enzyme]-S-sulfanylcysteine + L-Alanine (R07460, EC 2.8.1.7). Catalysed by cysteine desulfurase: iscS (NMBM04240196_0827).
- 7,8-Dihydrobiopterin => Tetrahydrobiopterin. Tetrahydrobiopterin + NADP+ <=> 7,8-Dihydrobiopterin + NADPH + H+ (R11765, EC 1.5.1.3). Catalysed by dihydrofolate reductase: folA.
- THF-polyglutamate <=> THF-polyglutamate. ATP + THF-polyglutamate(n) + L-Glutamate <=> ADP + Orthophosphate + THF-polyglutamate(n+1) (R04241, EC 6.3.2.17). Catalysed by dihydrofolate synthase / folylpolyglutamate synthase: folC.

Modules complete in this genome:
- Tetrahydrofolate biosynthesis, GTP => THF (M00126)
- Adenine ribonucleotide biosynthesis, IMP => ADP,ATP (M00049)
- De novo pyrimidine biosynthesis, glutamine (+ PRPP) => UMP (M00051)
- Pyrimidine ribonucleotide biosynthesis, UMP => UDP/UTP,CDP/CTP (M00052)
- C1-unit interconversion, prokaryotes (M00140)
- NAD biosynthesis, aspartate => quinolinate => NAD (M00115)
- Glutathione biosynthesis, glutamate => glutathione (M00118)
- Coenzyme A biosynthesis, pantothenate => CoA (M00120)
- Heme biosynthesis, plants and bacteria, glutamate => heme (M00121)
- Biotin biosynthesis, pimeloyl-ACP/CoA => biotin (M00123)
- Pimeloyl-ACP biosynthesis, BioC-BioH pathway, malonyl-ACP => pimeloyl-ACP (M00572)
- Siroheme biosynthesis, glutamyl-tRNA => siroheme (M00846)
- Lipoic acid biosynthesis, plants and bacteria, octanoyl-ACP => dihydrolipoyl-E2/H (M00881)
